Cardiolipin Biosynthesis CL(i-12:0/i-15:0/19:0/23:0) (PW536219)

Organism: Mus musculus
Category: Metabolic
Propagated by homology from PW412440

Summary
Cardiolipin (CL) is an important component of the inner mitochondrial membrane where it constitutes about 20% of the total lipid composition. It is essential for the optimal function of numerous enzymes that are involved in mitochondrial energy metabolism (Wikipedia). Cardiolipin biosynthesis occurs mainly in the mitochondria, but there also exists an alternative synthesis route for CDP-diacylglycerol that takes place in the endoplasmic reticulum. This second route may supplement this pathway. All membrane-localized enzymes are coloured dark green in the image. First, dihydroxyacetone phosphate (or glycerone phosphate) from glycolysis is used by the cytosolic enzyme glycerol-3-phosphate dehydrogenase [NAD(+)] to synthesize sn-glycerol 3-phosphate. Second, the mitochondrial outer membrane enzyme glycerol-3-phosphate acyltransferase esterifies an acyl-group to the sn-1 position of sn-glycerol 3-phosphate to form 1-acyl-sn-glycerol 3-phosphate (lysophosphatidic acid or LPA). Third, the enzyme 1-acyl-sn-glycerol-3-phosphate acyltransferase converts LPA into phosphatidic acid (PA or 1,2-diacyl-sn-glycerol 3-phosphate) by esterifying an acyl-group to the sn-2 position of the glycerol backbone. PA is then transferred to the inner mitochondrial membrane to continue cardiolipin synthesis. Fourth, magnesium-dependent phosphatidate cytidylyltransferase catalyzes the conversion of PA into CDP-diacylglycerol. Fifth, CDP-diacylglycerol--glycerol-3-phosphate 3-phosphatidyltransferase synthesizes phosphatidylglycerophosphate (PGP). Sixth, phosphatidylglycerophosphatase and protein-tyrosine phosphatase dephosphorylates PGP to form phosphatidylglycerol (PG). Last, cardiolipin synthase catalyzes the synthesis of cardiolipin by transferring a phosphatidyl group from a second CDP-diacylglycerol to PG. It requires a divalent metal cation cofactor.

Proteins
Glycerol-3-phosphate dehydrogenase [NAD(+)], cytoplasmic (Gpd1, P13707); Glycerol-3-phosphate dehydrogenase [NAD(+)], cytoplasmic (Gpd1, Q5DTS5); 1-Acyl-sn-glycerol-3-phosphate acyltransferase epsilon (Agpat5, Q9D1E8); 1-acyl-sn-glycerol-3-phosphate acyltransferase epsilon (Agpat5, Q8CGN6); Phosphatidate cytidylyltransferase 2 (Cds2, Q99L43); Phosphatidate cytidylyltransferase 2 (Cds2, Q6NSU1); CDP-diacylglycerol--glycerol-3-phosphate 3-phosphatidyltransferase, mitochondrial (Pgs1, Q8BHF7); CDP-diacylglycerol--glycerol-3-phosphate 3-phosphatidyltransferase, mitochondrial (Pgs1, Q8R4R7); Phosphatidylglycerophosphatase and protein-tyrosine phosphatase 1 (Ptpmt1, Q66GT5); Phosphatidylglycerophosphatase and protein-tyrosine phosphatase 1 (Ptpmt1, Q9D622); Glycerol-3-phosphate acyltransferase; Cardiolipin synthase

Genes in the diagram
Gpam, Crls1

Metabolites
CDP-DG(i-12:0/i-15:0); Coenzyme A; Cytidine monophosphate; Cytidine triphosphate; Dihydroxyacetone phosphate; Glycerol 3-phosphate; Hydrogen Ion; Isododecanoyl-CoA; Isopentadecanoyl-CoA; LysoPA(i-12:0/0:0); NAD; NADH; PA(i-12:0/i-15:0); PG(16:0/16:0); PGP(i-12:0/i-15:0); Phosphate; Pyrophosphate; Water

Reactions among these elements
1. Dihydroxyacetone phosphate + NADH => Glycerol 3-phosphate + NAD; enzyme: Glycerol-3-phosphate dehydrogenase [NAD(+)], cytoplasmic (Gpd1)
2. Isododecanoyl-CoA + Glycerol 3-phosphate => Coenzyme A + LysoPA(i-12:0/0:0); enzyme: Glycerol-3-phosphate acyltransferase
3. LysoPA(i-12:0/0:0) + Isopentadecanoyl-CoA => PA(i-12:0/i-15:0) + Coenzyme A; enzyme: 1-Acyl-sn-glycerol-3-phosphate acyltransferase epsilon
4. Cytidine triphosphate + PA(i-12:0/i-15:0) => Pyrophosphate + CDP-DG(i-12:0/i-15:0); enzyme: Phosphatidate cytidylyltransferase 2
5. CDP-DG(i-12:0/i-15:0) + Glycerol 3-phosphate => PGP(i-12:0/i-15:0) + Cytidine monophosphate; enzyme: CDP-diacylglycerol--glycerol-3-phosphate 3-phosphatidyltransferase, mitochondrial